Nitrogen metabolism in Escherichia coli 99 0848
Subsystem of AGORA2 Escherichia coli 99 0848, a genome-scale metabolic model of Escherichia coli 99 0848, version 2.01. It holds 7 reactions and 6 genes.

- Cyanate + H2O => Carbamate in the cytosol. carbamate hydro-lyase (EC 4.2.1.104), encoded by WP_000616247.1 or EC990848_RS21065.
- Carbamate + 2 H+ <=> CO2 + Ammonium in the cytosol. carbamate hydro-lyase (EC 4.2.1.104), encoded by EC990848_RS21065 or WP_000616247.1.
- Cyanate + H+ + Bicarbonate <=> Carbamate + CO2 in the cytosol. Cyanate C-N-lyase, encoded by WP_000616247.1 or EC990848_RS21065.
- H2O + NAD+ + Ammonium <=> 2 H+ + Hydroxylamine + NADH in the cytosol. NADH:hydroxylamine oxidoreductase, encoded by WP_000458817.1 or EC990848_RS18285.
- NADH + 2 Nitric oxide + 2 O2 => H+ + NAD+ + 2 Nitrate in the cytosol. nitric oxide dioxygenase (EC 1.14.12.17), encoded by 1005431.3.3329_88.peg.
- NADPH + 2 Nitric oxide + 2 O2 => H+ + NADP+ + 2 Nitrate in the cytosol. nitric oxide dioxygenase (EC 1.14.12.17), encoded by 1005431.3.3329_88.peg.
- H2O + 2 H+ + (-)-Ureidoglycolate => CO2 + glyoxylate + 2 Ammonium in the cytosol. Ureidoglycolate hydrolase (EC 3.5.3.19), encoded by EC990848_RS20120.